Transport in an organism or community that the file does not name (part 1 of 2)
Subsystem of SRR9274651.asm1 (Gibbons-Lab/2021_microbiome_course_data), a genome-scale metabolic model of an organism or community that the file does not name. It holds 165 reactions and 119 genes.
The model file names no subsystems; reactions are grouped by the subsystem or pathway that their identifiers have in BiGG, VMH, KEGG or MetaCyc, so a group may be only a fragment of its pathway.

1. 2 Phosphoglycolate transport inout via proton symport (2PGLYCt6)
   2-Phosphoglycolate [extracellular space] + H+ [extracellular space] <-> 2-Phosphoglycolate [cytosol] + H+ [cytosol]
   MetaNetX MNXR94822

2. 3 methylbutanoic acid transport H symport (3MBAt6)
   3 methylbutanoic acid [cytosol] + H+ [cytosol] <-> 3 methylbutanoic acid [extracellular space] + H+ [extracellular space]

3. MNXR68734 (4HBAt)
   4-Hydroxy-benzyl alcohol [extracellular space] <-> 4-Hydroxy-benzyl alcohol [cytosol]

4. Trans-4-Hydroxy-L-proline transport (transport mechanism unknown - evidence from biolog data) (4HPRO_LT_Et)
   Trans 4 Hydroxy L proline [extracellular space] <-> Trans 4 Hydroxy L proline [cytosol]

5. Acetoacetate transport (transport mechanism unknown - evidence from biolog data) (ACAC_Et)
   Acetoacetate [extracellular space] <-> Acetoacetate [cytosol]

6. N-Acetyl-D-glucosamine transport via PEP:Pyr PTS (ACGApts)
   N-Acetyl-D-glucosamine [extracellular space] + Phosphoenolpyruvate [cytosol] -> N-Acetyl-D-glucosamine 6-phosphate [cytosol] + Pyruvate [cytosol]
   Genes: k141_1_295 or k141_7_25 or (k141_1_295 and k141_7_25)
   MetaNetX MNXR95253

7. Galactose transport via PTS (GALpts)
   D-Galactose [extracellular space] + Phosphoenolpyruvate [cytosol] <-> D-Galactose 6-phosphate [cytosol] + Pyruvate [cytosol]
   Genes: k141_1_295

8. L-alanine transport via ABC system (ALAabc)
   L-Alanine [extracellular space] + ATP [cytosol] + H2O [cytosol] -> ADP [cytosol] + L-Alanine [cytosol] + H+ [cytosol] + Phosphate [cytosol]
   Genes: k141_11_98 or k141_11_99 or k141_12_123 or (k141_11_245 and k141_11_246 and k141_11_247 and k141_11_248 and k141_11_249)
   MetaNetX MNXR95703

9. Arbutin transport via PEPPyr PTS (ARBTpts)
   Arbutin [extracellular space] + Phosphoenolpyruvate [cytosol] -> Arbutin 6-phosphate [cytosol] + Pyruvate [cytosol]
   Genes: k141_1_295 or (k141_1_295 and k141_7_25)
   Rhea 34943, 34944; MetaNetX MNXR95932

10. L-arabinose transport via ABC system (ARBabc), EC 3.6.3.17
   L-Arabinose [extracellular space] + ATP [cytosol] + H2O [cytosol] -> ADP [cytosol] + L-Arabinose [cytosol] + H+ [cytosol] + Phosphate [cytosol]
   Genes: k141_23_5 and k141_23_52
   MetaNetX MNXR95935

11. L-arabinose transport via proton symport (ARBt2r)
   L-Arabinose [extracellular space] + H+ [extracellular space] -> L-Arabinose [cytosol] + H+ [cytosol]
   Genes: k141_23_44 or k141_23_53 or k141_9_43
   MetaNetX MNXR95936

12. L-ascorbate transport via PEP:Pyr PTS (ASCBpts)
   L-Ascorbate [extracellular space] + Phosphoenolpyruvate [cytosol] -> L-ascorbate-6-phosphate [cytosol] + Pyruvate [cytosol]
   Genes: k141_1_295

13. L-aspartate transport via ABC system (ASPabc), EC 3.6.3.21
   L-Aspartate [extracellular space] + ATP [cytosol] + H2O [cytosol] -> ADP [cytosol] + L-Aspartate [cytosol] + H+ [cytosol] + Phosphate [cytosol]
   Genes: k141_11_97 or k141_11_98 or k141_11_99 or k141_12_123 or (k141_11_98 and k141_11_99)
   Rhea 29039, 29040; MetaNetX MNXR96103

14. Beta Alanine transport in via proton symport (BALAt2r)
   Beta-Alanine [extracellular space] + H+ [extracellular space] -> Beta-Alanine [cytosol] + H+ [cytosol]
   Genes: k141_1_38
   Rhea 29459, 29460; MetaNetX MNXR96212

15. Biotin ABC transporter (BTNt)
   ATP [cytosol] + Biotin [extracellular space] + H2O [cytosol] -> ADP [cytosol] + Biotin [cytosol] + H+ [cytosol] + Phosphate [cytosol]
   Genes: k141_11_67 and k141_16_78

16. Calcium efflux  via ABC system (CA2abc1), EC 3.6.3.8
   ATP [cytosol] + Calcium [cytosol] + H2O [cytosol] -> ADP [cytosol] + Calcium [extracellular space] + H+ [cytosol] + Phosphate [cytosol]
   Genes: k141_23_13
   Rhea 18105, 18106; MetaNetX MNXR96435

17. Cadmium transport out via ABC system (CD2abc1), EC 3.6.3.3, 3.6.3.46
   ATP [cytosol] + Cadmium [cytosol] + H2O [cytosol] -> ADP [cytosol] + Cadmium [extracellular space] + H+ [cytosol] + Phosphate [cytosol]
   Genes: k141_1_177 or k141_8_37
   Rhea 12132, 12133; MetaNetX MNXR96495

18. Choline sulfate transport in via ABC system (CHOLSabc_1)
   ATP [cytosol] + Choline sulfate [extracellular space] + H2O [cytosol] -> ADP [cytosol] + Choline sulfate [cytosol] + H+ [cytosol] + Phosphate [cytosol]
   Genes: k141_16_46
   MetaNetX MNXR96706

19. COAt
   CoA [extracellular space] <-> CoA [cytosol]
   MetaNetX MNXR96815

20. L-carnitine transport via ABC system (CRNabc)
   ATP [cytosol] + L-Carnitine [extracellular space] + H2O [cytosol] -> ADP [cytosol] + L-Carnitine [cytosol] + H+ [cytosol] + Phosphate [cytosol]
   Genes: k141_16_46
   Rhea 38719, 38720; MetaNetX MNXR96905

21. L-cysteine transport via ABC system (CYSabc), EC 3.6.3.21
   ATP [cytosol] + L-Cysteine [extracellular space] + H2O [cytosol] -> ADP [cytosol] + L-Cysteine [cytosol] + H+ [cytosol] + Phosphate [cytosol]
   Genes: k141_11_98 or k141_11_99 or k141_12_123 or (k141_11_174 and k141_11_219 and k141_11_98)
   Rhea 29783, 29784; MetaNetX MNXR97025

22. Major Facilitator(MFS) TCDB:2.A.1.14.6 (Clt)
   Chloride [extracellular space] <-> Chloride [cytosol]
   Genes: k141_1_188
   Rhea 29823, 29824; MetaNetX MNXR96797

23. D-alanine transport via proton symport (DALAt2r)
   D-Alanine [extracellular space] + H+ [extracellular space] -> D-Alanine [cytosol] + H+ [cytosol]
   Genes: k141_1_206 or k141_1_219
   Rhea 28903, 28904; MetaNetX MNXR97135

24. Dextrin transport in via proton symport (DEXTRINt2)
   Dextrin [extracellular space] + H+ [extracellular space] -> Dextrin [cytosol] + H+ [cytosol]
   MetaNetX MNXR97260

25. Diacetyl diffusion (DIACTt)
   Diacetyl [cytosol] <-> Diacetyl [extracellular space]

26. Dipeptide transport via ABC system  ala asp (DIPEPabc1)
   Ala L asp L [extracellular space] + ATP [cytosol] + H2O [cytosol] -> ADP [cytosol] + Ala L asp L [cytosol] + H+ [cytosol] + Phosphate [cytosol]
   Genes: k141_10_121 and k141_10_90 and k141_10_91
   Rhea 37263, 37264; MetaNetX MNXR97467

27. Dipeptide transport via ABC system  gly glu (DIPEPabc10)
   ATP [cytosol] + Gly glu L [extracellular space] + H2O [cytosol] -> ADP [cytosol] + Gly glu L [cytosol] + H+ [cytosol] + Phosphate [cytosol]
   Genes: k141_10_121 and k141_10_90 and k141_10_91
   MetaNetX MNXR97468

28. Dipeptide transport via ABC system  met ala (DIPEPabc12)
   ATP [cytosol] + H2O [cytosol] + Met L ala L C8H16N2O3S [extracellular space] -> ADP [cytosol] + H+ [cytosol] + Met L ala L C8H16N2O3S [cytosol] + Phosphate [cytosol]
   Genes: k141_10_121 and k141_10_90 and k141_10_91
   MetaNetX MNXR97470

29. Dipeptide transport via ABC system  gly asp (DIPEPabc13)
   ATP [cytosol] + Gly asp L [extracellular space] + H2O [cytosol] -> ADP [cytosol] + Gly asp L [cytosol] + H+ [cytosol] + Phosphate [cytosol]
   Genes: k141_10_121 and k141_10_90 and k141_10_91
   MetaNetX MNXR142734

30. Dipeptide transport via ABC system  gly pro L (DIPEPabc14)
   ATP [cytosol] + Gly pro L C7H12N2O3 [extracellular space] + H2O [cytosol] -> ADP [cytosol] + Gly pro L C7H12N2O3 [cytosol] + H+ [cytosol] + Phosphate [cytosol]
   Genes: k141_10_121 and k141_10_90 and k141_10_91
   MetaNetX MNXR97472

31. Dipeptide transport via ABC system  cgly (DIPEPabc15)
   ATP [cytosol] + Cys Gly [extracellular space] + H2O [cytosol] -> ADP [cytosol] + Cys Gly [cytosol] + H+ [cytosol] + Phosphate [cytosol]
   Genes: k141_10_121 and k141_10_90 and k141_10_91
   MetaNetX MNXR96656

32. Dipeptide transport via ABC system  ala glu (DIPEPabc3)
   Ala L glu L [extracellular space] + ATP [cytosol] + H2O [cytosol] -> ADP [cytosol] + Ala L glu L [cytosol] + H+ [cytosol] + Phosphate [cytosol]
   Genes: k141_10_121 and k141_10_90 and k141_10_91
   MetaNetX MNXR97474

33. Dipeptide transport via ABC system  gly asn (DIPEPabc8)
   ATP [cytosol] + Gly asn L [extracellular space] + H2O [cytosol] -> ADP [cytosol] + Gly asn L [cytosol] + H+ [cytosol] + Phosphate [cytosol]
   Genes: k141_10_121 and k141_10_90 and k141_10_91
   MetaNetX MNXR97479

34. 5-Deoxy-D-ribose transport by diffusion (DRIBtex_1)
   5'-deoxyribose [cytosol] -> 5'-deoxyribose [extracellular space]

35. D-serine transport via proton symport (DSERt2)
   H+ [extracellular space] + D-Serine [extracellular space] -> H+ [cytosol] + D-Serine [cytosol]
   Genes: k141_1_206 or k141_1_219
   MetaNetX MNXR97798

36. 1-deoxy-d-xyluose transport (DXYLUDtex)
   1-deoxy-D-xylulose [extracellular space] <-> 1-deoxy-D-xylulose [periplasm]
   Rhea 28446, 28447; MetaNetX MNXR97833

37. Iron (II) transport via ABC system (FE2abc)
   ATP [cytosol] + Fe2+ [extracellular space] + H2O [cytosol] -> ADP [cytosol] + Fe2+ [cytosol] + H+ [cytosol] + Phosphate [cytosol]
   Genes: k141_10_70 or k141_11_53 or k141_16_19
   MetaNetX MNXR99504

38. Iron (III) transport via ABC system (FE3abc), EC 3.6.3.30
   ATP [cytosol] + Iron (Fe3+) [extracellular space] + H2O [cytosol] -> ADP [cytosol] + Iron (Fe3+) [cytosol] + H+ [cytosol] + Phosphate [cytosol]
   Genes: k141_11_224 or k141_12_142 or k141_12_289 or k141_16_19 or k141_1_101 or k141_1_339
   Rhea 12332, 12333; MetaNetX MNXR99525

39. Ferric iron uptake, plasma membrane (FE3t)
   Iron (Fe3+) [extracellular space] <-> Iron (Fe3+) [cytosol]
   Genes: k141_1_229
   Rhea 34971, 34972; MetaNetX MNXR99522

40. Iron  III  dicitrate transport via ABC system (FEDCabc)
   ATP [cytosol] + 2 Citrate [extracellular space] + Iron (Fe3+) [extracellular space] + H2O [cytosol] -> ADP [cytosol] + 2 Citrate [cytosol] + Iron (Fe3+) [cytosol] + H+ [cytosol] + Phosphate [cytosol]
   Genes: k141_12_142 or k141_12_289
   MetaNetX MNXR99538

41. D-fructose transport via PEP:Pyr PTS (FRUpts)
   D-Fructose [extracellular space] + Phosphoenolpyruvate [cytosol] -> D-Fructose 1-phosphate [cytosol] + Pyruvate [cytosol]
   Genes: k141_1_295
   MetaNetX MNXR99661

42. D-fructose transport in via proton symport (periplasm) (FRUt3)
   D-Fructose [periplasm] + H+ [periplasm] -> D-Fructose [cytosol] + H+ [cytosol]
   Genes: k141_9_43
   MetaNetX MNXR99664

43. Galactomannan transport via ABC system (GALMAN4abc)
   ATP [cytosol] + Galactomannan(n=4 repeat units mannose, alpha-1,4 man) [extracellular space] + H2O [cytosol] -> ADP [cytosol] + Galactomannan(n=4 repeat units mannose, alpha-1,4 man) [cytosol] + H+ [cytosol] + Phosphate [cytosol]
   Genes: k141_10_89 and k141_11_198
   MetaNetX MNXR99989

44. Galactomannan transport via ABC system (GALMAN6abc)
   ATP [cytosol] + Galactomannan(n=6 repeat units mannose, alpha-1,4 man) [extracellular space] + H2O [cytosol] -> ADP [cytosol] + Galactomannan(n=6 repeat units mannose, alpha-1,4 man) [cytosol] + H+ [cytosol] + Phosphate [cytosol]
   Genes: k141_10_89 and k141_11_198
   MetaNetX MNXR99994

45. Galactitol transport via PEP:Pyr PTS (GALTpts)
   Galactitol [extracellular space] + Phosphoenolpyruvate [cytosol] -> Galactitol 1-phosphate [cytosol] + Pyruvate [cytosol]
   Genes: k141_1_295
   MetaNetX MNXR100018

46. D-galactose transport via ABC system (GALabc), EC 3.6.3.17
   ATP [cytosol] + D-Galactose [extracellular space] + H2O [cytosol] -> ADP [cytosol] + D-Galactose [cytosol] + H+ [cytosol] + Phosphate [cytosol]
   Genes: k141_11_85 or (k141_9_14 and k141_9_15)
   MetaNetX MNXR100023

47. D galactose transport in via proton symport (GALt2)
   D-Galactose [extracellular space] + H+ [extracellular space] -> D-Galactose [cytosol] + H+ [cytosol]
   Genes: k141_10_237 or k141_9_43
   Rhea 29019, 29020; MetaNetX MNXR100026

48. D-glucosamine transport via PEP:Pyr PTS (GAMpts)
   D-Glucosamine [extracellular space] + Phosphoenolpyruvate [cytosol] -> D-Glucosamine 6-phosphate [cytosol] + Pyruvate [cytosol]
   Genes: k141_1_295 or k141_7_25
   MetaNetX MNXR100034

49. D gluconate transport via proton symport (GLCNt2ir)
   D Gluconate [extracellular space] + H+ [extracellular space] -> D Gluconate [cytosol] + H+ [cytosol]
   Genes: k141_1_323
   Rhea 28831, 28832; MetaNetX MNXR100209

50. D-gluconate transport via proton symport, reversible (GLCNt2r)
   D-Gluconate [extracellular space] + H+ [extracellular space] -> D-Gluconate [cytosol] + H+ [cytosol]
   Genes: k141_1_323
   Rhea 28831, 28832; MetaNetX MNXR100209

51. D-glucose transport via ABC system (GLCabc), EC 3.6.3.17
   ATP [cytosol] + D-Glucose [extracellular space] + H2O [cytosol] -> ADP [cytosol] + D-Glucose [cytosol] + H+ [cytosol] + Phosphate [cytosol]
   Genes: (k141_23_18 and k141_23_52) or (k141_23_25 and k141_23_5) or (k141_9_14 and k141_9_15) or (k141_1_282 and k141_1_283 and k141_23_25)
   MetaNetX MNXR100236

52. D-glucose transport via PEP:Pyr PTS (GLCpts)
   D-Glucose [extracellular space] + Phosphoenolpyruvate [cytosol] -> D-Glucose 6-phosphate [cytosol] + Pyruvate [cytosol]
   Genes: k141_1_295 or k141_7_25 or (k141_1_295 and k141_7_25)
   MetaNetX MNXR100237

53. L-glutamine transport via ABC system (GLNabc), EC 3.6.3.21
   ATP [cytosol] + L-Glutamine [extracellular space] + H2O [cytosol] -> ADP [cytosol] + L-Glutamine [cytosol] + H+ [cytosol] + Phosphate [cytosol]
   Genes: k141_11_64 or k141_11_98 or k141_11_99 or k141_12_123 or (k141_11_171 and k141_11_64) or (k141_11_173 and k141_11_216) or (k141_11_98 and k141_11_99) or (k141_11_171 and k141_11_173 and k141_11_174 and k141_11_98) or (k141_11_173 and k141_11_95 and k141_11_96 and k141_11_97)
   Rhea 29895, 29896; MetaNetX MNXR100258

54. Glucan transport via ATP transporter (GLUCAN2abc)
   ATP [cytosol] + Beta-1,3/1,4-glucan (Barley, n=6, Glc beta1->3,4 Glc) [extracellular space] + H2O [cytosol] -> ADP [cytosol] + Beta-1,3/1,4-glucan (Barley, n=6, Glc beta1->3,4 Glc) [cytosol] + H+ [cytosol] + Phosphate [cytosol]
   MetaNetX MNXR100279

55. Glucan transport via ATP transporter (GLUCANabc)
   ATP [cytosol] + Beta-1,3/1,4-glucan (Barley, n=4, Glc beta1->3,4 Glc) [extracellular space] + H2O [cytosol] -> ADP [cytosol] + Beta-1,3/1,4-glucan (Barley, n=4, Glc beta1->3,4 Glc) [cytosol] + H+ [cytosol] + Phosphate [cytosol]
   MetaNetX MNXR100280

56. L-glutamate transport via ABC system (GLUabc), EC 3.6.3.21
   ATP [cytosol] + L-Glutamate [extracellular space] + H2O [cytosol] -> ADP [cytosol] + L-Glutamate [cytosol] + H+ [cytosol] + Phosphate [cytosol]
   Genes: k141_11_97 or k141_11_98 or k141_11_99 or k141_12_123 or (k141_11_98 and k141_11_99)
   Rhea 29035, 29036; MetaNetX MNXR100299

57. Glycine betaine transport via ABC system (GLYBabc)
   ATP [cytosol] + Glycine betaine [extracellular space] + H2O [cytosol] -> ADP [cytosol] + Glycine betaine [cytosol] + H+ [cytosol] + Phosphate [cytosol]
   Genes: k141_10_30 or k141_10_70 or k141_16_46 or (k141_10_29 and k141_10_30) or (k141_16_19 and k141_1_101)
   Rhea 32783, 32784; MetaNetX MNXR100314

58. Sn-Glycerol 3-phosphate transport via ABC system (GLYC3Pabc), EC 3.6.3.20
   ATP [cytosol] + Glycerol 3-phosphate [extracellular space] + H2O [cytosol] -> ADP [cytosol] + Glycerol 3-phosphate [cytosol] + H+ [cytosol] + Phosphate [cytosol]
   Genes: (k141_1_283 and k141_9_7) or (k141_11_270 and k141_1_283 and k141_23_25)
   Rhea 21668, 21669; MetaNetX MNXR100320

59. Glycine transport via ABC system (GLYabcpp)
   ATP [cytosol] + Glycine [periplasm] + H2O [cytosol] -> ADP [cytosol] + Glycine [cytosol] + H+ [cytosol] + Phosphate [cytosol]
   Genes: (k141_11_173 and k141_11_95 and k141_11_97) or (k141_11_249 and k141_1_191 and k141_1_192 and k141_1_193 and k141_1_194)
   MetaNetX MNXR100367

60. Glutathione transport (GTHRDt2_1)
   ATP [cytosol] + Reduced glutathione [extracellular space] + H2O [cytosol] -> ADP [cytosol] + Reduced glutathione [cytosol] + H+ [cytosol] + Phosphate [cytosol]
   Genes: k141_10_121 or (k141_10_121 and k141_10_89) or (k141_10_121 and k141_10_90) or (k141_11_174 and k141_11_98) or (k141_10_121 and k141_10_89 and k141_10_90)

61. H2s transport (diffusion) (H2St1)
   Hydrogen sulfide [cytosol] <-> Hydrogen sulfide [extracellular space]
   Genes: none (spontaneous)
   MetaNetX MNXR100494

62. L-histidine transport via ABC system (HISabc), EC 3.6.3.21
   ATP [cytosol] + H2O [cytosol] + L-Histidine [extracellular space] -> ADP [cytosol] + H+ [cytosol] + L-Histidine [cytosol] + Phosphate [cytosol]
   Genes: k141_11_216 or k141_11_94 or k141_11_98 or k141_11_99 or k141_12_123
   Rhea 29891, 29892; MetaNetX MNXR100644

63. L histidine reversible transport via proton symport (HISt2r)
   H+ [extracellular space] + L-Histidine [extracellular space] -> H+ [cytosol] + L-Histidine [cytosol]
   Genes: k141_1_38
   Rhea 37047, 37048; MetaNetX MNXR100645

64. Hydroxymethl pyrimidine phosphate ABC transport (HMPPtr)
   4-Amino-5-hydroxymethyl-2-methylpyrimidine [extracellular space] + ATP [cytosol] + H2O [cytosol] -> 4-Amino-5-hydroxymethyl-2-methylpyrimidine [cytosol] + ADP [cytosol] + H+ [cytosol] + Phosphate [cytosol]
   Genes: k141_10_16 and k141_16_65

65. Hydroquinone transport inout via proton symport (HQNt6)
   H+ [extracellular space] + Hydroquinone [extracellular space] <-> H+ [cytosol] + Hydroquinone [cytosol]
   MetaNetX MNXR100703

66. L-isoleucine transport via ABC system (ILEabc)
   ATP [cytosol] + H2O [cytosol] + L-Isoleucine [extracellular space] -> ADP [cytosol] + H+ [cytosol] + L-Isoleucine [cytosol] + Phosphate [cytosol]
   Genes: k141_11_98 or k141_11_99 or k141_12_123 or (k141_11_245 and k141_11_246 and k141_11_247 and k141_11_248 and k141_11_249)
   Rhea 29819, 29820; MetaNetX MNXR100821

67. L isoleucine reversible transport via proton symport (ILEt2r)
   H+ [extracellular space] + L-Isoleucine [extracellular space] -> H+ [cytosol] + L-Isoleucine [cytosol]
   Genes: k141_11_16 and k141_11_17
   MetaNetX MNXR100822

68. Myo-Inositol transport (transport mechanism unknown - evidence from biolog data) (INOST_Et)
   Myo-Inositol [extracellular space] <-> Myo-Inositol [cytosol]

69. Inositol transport in via ABC transport (INSTabc)
   ATP [cytosol] + H2O [cytosol] + Myo-Inositol [extracellular space] -> ADP [cytosol] + H+ [cytosol] + Myo-Inositol [cytosol] + Phosphate [cytosol]
   Genes: k141_23_19 and k141_23_25 and k141_9_14
   MetaNetX MNXR100846

70. Inositol transport in via proton symport (INSTt2)
   H+ [extracellular space] + Myo-Inositol [extracellular space] -> H+ [cytosol] + Myo-Inositol [cytosol]
   Genes: k141_10_100 or k141_9_43
   MetaNetX MNXR100841

71. Lactose transport via ABC system (import) (LCTSabc)
   ATP [cytosol] + H2O [cytosol] + Lactose [extracellular space] -> ADP [cytosol] + H+ [cytosol] + Lactose [cytosol] + Phosphate [cytosol]
   Genes: (k141_1_283 and k141_23_18) or (k141_23_18 and k141_23_52)
   MetaNetX MNXR101024

72. Cysteate transport via ABC system (LCYSTabc)
   L-Cysteate [extracellular space] + ATP [cytosol] + H2O [cytosol] -> L-Cysteate [cytosol] + ADP [cytosol] + H+ [cytosol] + Phosphate [cytosol]
   Genes: k141_11_281
   MetaNetX MNXR101033

73. L-leucine transport via ABC system (LEUabc)
   ATP [cytosol] + H2O [cytosol] + L-Leucine [extracellular space] -> ADP [cytosol] + H+ [cytosol] + L-Leucine [cytosol] + Phosphate [cytosol]
   Genes: k141_11_98 or k141_11_99 or k141_12_123 or (k141_11_245 and k141_11_246 and k141_11_247 and k141_11_248 and k141_11_249)
   Rhea 29807, 29808; MetaNetX MNXR101054

74. L-leucine transport in via sodium symport (LEUt4rpp)
   L-Leucine [periplasm] + Sodium [periplasm] <-> L-Leucine [cytosol] + Sodium [cytosol]
   Rhea 29263, 29264; MetaNetX MNXR101056

75. L leucine reversible transport via proton symport (LEUt2r)
   H+ [extracellular space] + L-Leucine [extracellular space] -> H+ [cytosol] + L-Leucine [cytosol]
   Genes: k141_11_184 or (k141_11_16 and k141_11_17)
   MetaNetX MNXR101055

76. Lipoate transport via proton symport (LIPOPBt)
   H+ [extracellular space] + Lipoate [extracellular space] -> H+ [cytosol] + Lipoate [cytosol]
   Genes: k141_8_7

77. Laminoribiose transport via ABC-transporter (LMN2abc)
   ATP [cytosol] + H2O [cytosol] + Laminaribiose [extracellular space] -> ADP [cytosol] + H+ [cytosol] + Laminaribiose [cytosol] + Phosphate [cytosol]
   Genes: k141_9_14 and k141_9_15
   MetaNetX MNXR101099

78. MALTHPabc
   ATP [cytosol] + H2O [cytosol] + Maltoheptaose [extracellular space] -> ADP [cytosol] + H+ [cytosol] + Maltoheptaose [cytosol] + Phosphate [cytosol]
   Genes: k141_23_25 and k141_23_5
   MetaNetX MNXR101352

79. Maltohexaose transport via ABC system (MALTHXabc)
   ATP [cytosol] + H2O [cytosol] + Maltohexaose [extracellular space] -> ADP [cytosol] + H+ [cytosol] + Maltohexaose [cytosol] + Phosphate [cytosol]
   Genes: k141_23_25 and k141_9_14 and k141_9_15
   MetaNetX MNXR101353

80. Maltotriose transport via ABC system (MALTTRabc), EC 3.6.3
   ATP [cytosol] + H2O [cytosol] + Maltotriose [extracellular space] -> ADP [cytosol] + H+ [cytosol] + Maltotriose [cytosol] + Phosphate [cytosol]
   Genes: k141_9_15 or (k141_9_14 and k141_9_15) or (k141_23_25 and k141_9_14 and k141_9_15)
   MetaNetX MNXR101358

81. Maltose transport via ABC system (MALTabc), EC 3.6.3.19
   ATP [cytosol] + H2O [cytosol] + Maltose [extracellular space] -> ADP [cytosol] + H+ [cytosol] + Maltose [cytosol] + Phosphate [cytosol]
   Genes: k141_23_25 or k141_9_15 or (k141_23_18 and k141_23_52) or (k141_23_25 and k141_23_5) or (k141_23_4 and k141_23_5) or (k141_9_14 and k141_9_15) or (k141_1_282 and k141_1_283 and k141_23_25) or (k141_9_13 and k141_9_14 and k141_9_15)
   Rhea 22132, 22133; MetaNetX MNXR101362

82. Maltose transport via PEP:Pyr PTS (MALTpts)
   Maltose [extracellular space] + Phosphoenolpyruvate [cytosol] -> Maltose 6'-phosphate [cytosol] + Pyruvate [cytosol]
   Genes: k141_1_295 or k141_7_25 or (k141_1_295 and k141_7_25)
   MetaNetX MNXR101363

83. D-Malate transport (transport mechanism unknown - evidence from biolog data) (MAL_D_Et)
   D-Malate [extracellular space] <-> D-Malate [cytosol]

84. Mannobiose transport via ABC transporter (MANBabc)
   ATP [cytosol] + H2O [cytosol] + Mannobiose (beta-1,4) [extracellular space] -> ADP [cytosol] + H+ [cytosol] + Mannobiose (beta-1,4) [cytosol] + Phosphate [cytosol]
   Genes: k141_10_91
   MetaNetX MNXR101393